AGORA2 Escherichia coli P0298942 7: Transport, periplasmatic (part 5 of 6)
Organism: Escherichia coli P0298942 7
1147 reactions.

- Menaquinone 8 [cytosol] <-> Menaquinone 8 [periplasm]. Menaquinone Secretion/ Uptake (Menaquinone 8), periplasmatic, no gene assigned.
- Menaquinone 8 [extracellular space] <-> Menaquinone 8 [periplasm]. Menaquinone 8 diffusion extracellular to periplasm, no gene assigned.
- Mn2+ [extracellular space] <-> Mn2+ [periplasm]. Mn2+ diffusion extracellular to periplasm, no gene assigned.
- proton [periplasm] + Mn2+ [periplasm] -> proton [cytosol] + Mn2+ [cytosol]. manganese transport in via proton symport, periplasmatic, no gene assigned.
- D-Mannitol [extracellular space] <-> D-Mannitol [periplasm]. D-Mannitol diffusion extracellular to periplasm, no gene assigned.
- D-Mannitol [periplasm] + Phosphoenolpyruvate [cytosol] -> D-Mannitol 1-phosphate [cytosol] + Pyruvate [cytosol]. mannitol transport via PEP:Pyr PTS, periplasmatic, no gene assigned.
- 3-(n-Morpholino)Propanesulfonic Acid [extracellular space] <-> 3-(n-Morpholino)Propanesulfonic Acid [periplasm]. 3-(n-Morpholino)Propanesulfonic Acid diffusion extracellular to periplasm, no gene assigned.
- ATP [cytosol] + Water [cytosol] + 3-(n-Morpholino)Propanesulfonic Acid [periplasm] -> ADP [cytosol] + proton [cytosol] + 3-(n-Morpholino)Propanesulfonic Acid [cytosol] + hydrogenphosphate [cytosol]. MOPS transport via ABC system, periplasmatic, no gene assigned.
- Menaquinone 7 [cytosol] -> Menaquinone 7 [periplasm]. Menaquinone 7 secretion, periplasmatic, no gene assigned.
- Menaquinone 7 [extracellular space] <-> Menaquinone 7 [periplasm]. Menaquinone 7 diffusion extracellular to periplasm, no gene assigned.
- Morphine 3-Glucuronide [extracellular space] <-> Morphine 3-Glucuronide [periplasm]. Morphine 3-Glucuronide diffusion extracellular to periplasm, no gene assigned.
- proton [periplasm] + Morphine 3-Glucuronide [periplasm] -> proton [cytosol] + Morphine 3-Glucuronide [cytosol]. Glucuronate transport in via proton symport Morphine 3-Glucuronide, periplasmatic, no gene assigned.
- Morphine 6-Glucuronide [extracellular space] <-> Morphine 6-Glucuronide [periplasm]. Morphine 6-Glucuronide diffusion extracellular to periplasm, no gene assigned.
- proton [periplasm] + Morphine 6-Glucuronide [periplasm] -> proton [cytosol] + Morphine 6-Glucuronide [cytosol]. Glucuronate transport in via proton symport Morphine 6-Glucuronide, periplasmatic, no gene assigned.
- Morphine [cytosol] -> Morphine [periplasm]. beta-glucuronidase reaction product export Morphine, periplasmatic, no gene assigned.
- Morphine [extracellular space] <-> Morphine [periplasm]. Morphine diffusion extracellular to periplasm, no gene assigned.
- methanesulfonate [extracellular space] <-> methanesulfonate [periplasm]. methanesulfonate diffusion extracellular to periplasm, no gene assigned.
- ATP [cytosol] + Water [cytosol] + methanesulfonate [periplasm] -> ADP [cytosol] + proton [cytosol] + methanesulfonate [cytosol] + hydrogenphosphate [cytosol]. methanesulfonate transport via ABC system (periplasm), periplasmatic, no gene assigned.
- 5-Methyltetrahydrofolate [cytosol] -> 5-Methyltetrahydrofolate [periplasm]. Transport of Thf, Extracellular , periplasmatic, no gene assigned.
- Metronidazole Beta-D-Glucuronide [extracellular space] <-> Metronidazole Beta-D-Glucuronide [periplasm]. Metronidazole Beta-D-Glucuronide diffusion extracellular to periplasm, no gene assigned.
- proton [periplasm] + Metronidazole Beta-D-Glucuronide [periplasm] -> proton [cytosol] + Metronidazole Beta-D-Glucuronide [cytosol]. Glucuronate transport in via proton symport Metronidazole Beta-D-Glucuronide, periplasmatic, no gene assigned.
- Metronidazole [cytosol] -> Metronidazole [periplasm]. beta-glucuronidase reaction product export Metronidazole, periplasmatic, no gene assigned.
- Metronidazole [extracellular space] <-> Metronidazole [periplasm]. Metronidazole diffusion extracellular to periplasm, no gene assigned.
- Sodium [extracellular space] <-> Sodium [periplasm]. Sodium diffusion extracellular to periplasm, no gene assigned.
- proton [cytosol] + Nicotinate [cytosol] <-> proton [periplasm] + Nicotinate [periplasm]. Nicotinic acid transport by proton symport reversible, periplasmatic, no gene assigned.
- Nicotinate [extracellular space] <-> Nicotinate [periplasm]. Nicotinate diffusion extracellular to periplasm, no gene assigned.
- proton [periplasm] + Sodium [cytosol] <-> proton [cytosol] + Sodium [periplasm]. Sodium Proton Antiporter (H:Na Is 1:1), periplasmatic, no gene assigned.
- proton [cytosol] + Nicotinamide [cytosol] <-> proton [periplasm] + Nicotinamide [periplasm]. Nicotinamide transport by proton symport reversible, periplasmatic, no gene assigned.
- Nicotinamide [extracellular space] <-> Nicotinamide [periplasm]. Nicotinamide diffusion extracellular to periplasm, no gene assigned.
- Nitrosochloramphenicol [extracellular space] <-> Nitrosochloramphenicol [periplasm]. Nitrosochloramphenicol diffusion extracellular to periplasm, no gene assigned.
- Ammonium [periplasm] <-> Ammonium [cytosol]. Transport of Ammonium ion, periplasmatic, no gene assigned.
- Ammonium [extracellular space] <-> Ammonium [periplasm]. Ammonium diffusion extracellular to periplasm, no gene assigned.
- NMN [extracellular space] <-> NMN [periplasm]. NMN diffusion extracellular to periplasm, no gene assigned.
- NMN [periplasm] -> NMN [cytosol]. NMN permease, periplasmatic, no gene assigned.
- Nitrite [extracellular space] <-> Nitrite [periplasm]. Nitrite diffusion extracellular to periplasm, no gene assigned.
- proton [periplasm] + Nitrite [periplasm] -> proton [cytosol] + Nitrite [cytosol]. nitrite transport in via proton symport, irreversible, periplasmatic, no gene assigned.
- Nitrite [cytosol] + Nitrate [periplasm] -> Nitrite [periplasm] + Nitrate [cytosol]. nitrate transport in via nitrite antiport, periplasmatic, no gene assigned.
- Nitrate [extracellular space] <-> Nitrate [periplasm]. Nitrate diffusion extracellular to periplasm, no gene assigned.
- ATP [cytosol] + Water [cytosol] + Nitrate [periplasm] -> ADP [cytosol] + proton [cytosol] + Nitrate [cytosol] + hydrogenphosphate [cytosol]. nitrate transport via ABC system, periplasmatic (EC 3.6.3.26), no gene assigned.
- Nisoldipine (M5) Glucuronide [extracellular space] <-> Nisoldipine (M5) Glucuronide [periplasm]. Nisoldipine (M5) Glucuronide diffusion extracellular to periplasm, no gene assigned.
- proton [periplasm] + Nisoldipine (M5) Glucuronide [periplasm] -> proton [cytosol] + Nisoldipine (M5) Glucuronide [cytosol]. Glucuronate transport in via proton symport Nisoldipine (M5) Glucuronide, periplasmatic, no gene assigned.
- Nisoldipine (M5) [cytosol] -> Nisoldipine (M5) [periplasm]. beta-glucuronidase reaction product export Nisoldipine (M5), periplasmatic, no gene assigned.
- Nisoldipine (M5) [extracellular space] <-> Nisoldipine (M5) [periplasm]. Nisoldipine (M5) diffusion extracellular to periplasm, no gene assigned.
- Norverapamil Glucuronide [extracellular space] <-> Norverapamil Glucuronide [periplasm]. Norverapamil Glucuronide diffusion extracellular to periplasm, no gene assigned.
- proton [periplasm] + Norverapamil Glucuronide [periplasm] -> proton [cytosol] + Norverapamil Glucuronide [cytosol]. Glucuronate transport in via proton symport Norverapamil Glucuronide, periplasmatic, no gene assigned.
- Norverapamil [extracellular space] <-> Norverapamil [periplasm]. Norverapamil diffusion extracellular to periplasm, no gene assigned.
- Nitrazepam, Benzalin, Neozepam [extracellular space] <-> Nitrazepam, Benzalin, Neozepam [periplasm]. Nitrazepam, Benzalin, Neozepam diffusion extracellular to periplasm, no gene assigned.
- N-Hydroxylated Phenacetin Glucuronide [extracellular space] <-> N-Hydroxylated Phenacetin Glucuronide [periplasm]. N-Hydroxylated Phenacetin Glucuronide diffusion extracellular to periplasm, no gene assigned.
- N-Hydroxylated Phenacetin Glucuronide [periplasm] + proton [periplasm] -> N-Hydroxylated Phenacetin Glucuronide [cytosol] + proton [cytosol]. Glucuronate transport in via proton symport N-Hydroxylated Phenacetin Glucuronide, periplasmatic, no gene assigned.
- N-Hydroxylated Phenacetin [cytosol] -> N-Hydroxylated Phenacetin [periplasm]. beta-glucuronidase reaction product export N-Hydroxylated Phenacetin, periplasmatic, no gene assigned.
- N-Hydroxylated Phenacetin [extracellular space] <-> N-Hydroxylated Phenacetin [periplasm]. N-Hydroxylated Phenacetin diffusion extracellular to periplasm, no gene assigned.
- O2 [periplasm] -> O2 [cytosol]. O2 transport in via diffusion, periplasmatic, no gene assigned.
- O2 [extracellular space] <-> O2 [periplasm]. O2 diffusion extracellular to periplasm, no gene assigned.
- octadecanoate (n-C18:0) [extracellular space] <-> octadecanoate (n-C18:0) [periplasm]. octadecanoate (n-C18:0) diffusion extracellular to periplasm, no gene assigned.
- proton [periplasm] + octadecanoate (n-C18:0) [periplasm] -> proton [cytosol] + octadecanoate (n-C18:0) [cytosol]. Octadecanoate transport via proton symport, periplasmatic, no gene assigned.
- O-Desmethylepigalantamine Glucuronide [extracellular space] <-> O-Desmethylepigalantamine Glucuronide [periplasm]. O-Desmethylepigalantamine Glucuronide diffusion extracellular to periplasm, no gene assigned.
- proton [periplasm] + O-Desmethylepigalantamine Glucuronide [periplasm] -> proton [cytosol] + O-Desmethylepigalantamine Glucuronide [cytosol]. Glucuronate transport in via proton symport O-Desmethylepigalantamine Glucuronide, periplasmatic, no gene assigned.
- O-Desmethylepigalantamine [cytosol] -> O-Desmethylepigalantamine [periplasm]. beta-glucuronidase reaction product export O-Desmethylepigalantamine, periplasmatic, no gene assigned.
- O-Desmethylepigalantamine [extracellular space] <-> O-Desmethylepigalantamine [periplasm]. O-Desmethylepigalantamine diffusion extracellular to periplasm, no gene assigned.
- O-Desmethylgalantamine Glucuronide [extracellular space] <-> O-Desmethylgalantamine Glucuronide [periplasm]. O-Desmethylgalantamine Glucuronide diffusion extracellular to periplasm, no gene assigned.
- proton [periplasm] + O-Desmethylgalantamine Glucuronide [periplasm] -> proton [cytosol] + O-Desmethylgalantamine Glucuronide [cytosol]. Glucuronate transport in via proton symport O-Desmethylgalantamine Glucuronide, periplasmatic, no gene assigned.
- O-Desmethylgalantamine [cytosol] -> O-Desmethylgalantamine [periplasm]. beta-glucuronidase reaction product export O-Desmethylgalantamine, periplasmatic, no gene assigned.
- O-Desmethylgalantamine [extracellular space] <-> O-Desmethylgalantamine [periplasm]. O-Desmethylgalantamine diffusion extracellular to periplasm, no gene assigned.
- Etravarine Monohydroxylated Glucuronide (M7) [extracellular space] <-> Etravarine Monohydroxylated Glucuronide (M7) [periplasm]. Etravarine Monohydroxylated Glucuronide (M7) diffusion extracellular to periplasm, no gene assigned.
- proton [periplasm] + Etravarine Monohydroxylated Glucuronide (M7) [periplasm] -> proton [cytosol] + Etravarine Monohydroxylated Glucuronide (M7) [cytosol]. Glucuronate transport in via proton symport Etravarine Monohydroxylated Glucuronide (M7), periplasmatic, no gene assigned.
- Etravarine Monohydroxylated (M1, M2, M3) [cytosol] -> Etravarine Monohydroxylated (M1, M2, M3) [periplasm]. beta-glucuronidase reaction product export Etravarine Monohydroxylated (M1  M2  M3), periplasmatic, no gene assigned.
- Etravarine Monohydroxylated (M1, M2, M3) [extracellular space] <-> Etravarine Monohydroxylated (M1, M2, M3) [periplasm]. Etravarine Monohydroxylated (M1, M2, M3) diffusion extracellular to periplasm, no gene assigned.
- Phenobarbital O-Glucuronide [extracellular space] <-> Phenobarbital O-Glucuronide [periplasm]. Phenobarbital O-Glucuronide diffusion extracellular to periplasm, no gene assigned.
- proton [periplasm] + Phenobarbital O-Glucuronide [periplasm] -> proton [cytosol] + Phenobarbital O-Glucuronide [cytosol]. Glucuronate transport in via proton symport Phenobarbital O-Glucuronide, periplasmatic, no gene assigned.
- P-Hydroxyphenobarbital [cytosol] -> P-Hydroxyphenobarbital [periplasm]. beta-glucuronidase reaction product export P-Hydroxyphenobarbital, periplasmatic, no gene assigned.
- P-Hydroxyphenobarbital [extracellular space] <-> P-Hydroxyphenobarbital [periplasm]. P-Hydroxyphenobarbital diffusion extracellular to periplasm, no gene assigned.
- phenylacetate [extracellular space] <-> phenylacetate [periplasm]. phenylacetate diffusion extracellular to periplasm, no gene assigned.
- proton [periplasm] + phenylacetate [periplasm] <-> proton [cytosol] + phenylacetate [cytosol]. phenylacetate transport in via proton symporter, periplasmatic, no gene assigned.
- Lead [extracellular space] <-> Lead [periplasm]. Lead diffusion extracellular to periplasm, no gene assigned.
- ATP [cytosol] + Water [cytosol] + Lead [cytosol] -> ADP [cytosol] + proton [cytosol] + Lead [periplasm] + hydrogenphosphate [cytosol]. Lead (Pb+2) ABC transporter, periplasmatic, no gene assigned.
- p-Cresol [extracellular space] <-> p-Cresol [periplasm]. p-Cresol diffusion extracellular to periplasm, no gene assigned.
- proton [periplasm] + p-Cresol [periplasm] <-> proton [cytosol] + p-Cresol [cytosol]. p-cresol transport via proton symport, periplasmatic, no gene assigned.
- Protoheme [extracellular space] <-> Protoheme [periplasm]. Protoheme diffusion extracellular to periplasm, no gene assigned.
- ATP [cytosol] + Water [cytosol] + Protoheme [periplasm] -> ADP [cytosol] + proton [cytosol] + Protoheme [cytosol] + hydrogenphosphate [cytosol]. Heme transport via ABC system, periplasmatic, no gene assigned.
- L-phenylalanine [extracellular space] <-> L-phenylalanine [periplasm]. L-phenylalanine diffusion extracellular to periplasm, no gene assigned.
- proton [periplasm] + L-phenylalanine [periplasm] -> proton [cytosol] + L-phenylalanine [cytosol]. L-phenylalanine transport via proton symport, periplasmatic, no gene assigned.
- L-phenylalanine [periplasm] <-> L-phenylalanine [cytosol]. Transport of L-Phenylalanine  via Diffusion, periplasmatic, no gene assigned.
- 3-(3-Hydroxyphenyl)Propionate Glucuronide [extracellular space] <-> 3-(3-Hydroxyphenyl)Propionate Glucuronide [periplasm]. 3-(3-Hydroxyphenyl)Propionate Glucuronide diffusion extracellular to periplasm, no gene assigned.
- proton [periplasm] + 3-(3-Hydroxyphenyl)Propionate Glucuronide [periplasm] -> proton [cytosol] + 3-(3-Hydroxyphenyl)Propionate Glucuronide [cytosol]. Glucuronate transport in via proton symport 3-(3-Hydroxyphenyl)Propionate Glucuronide, periplasmatic, no gene assigned.
- p-hydroxyphenylpropionic acid [cytosol] -> p-hydroxyphenylpropionic acid [periplasm]. beta-glucuronidase reaction product export 3-(3-hydroxyphenyl)propionate, periplasmatic, no gene assigned.
- p-hydroxyphenylpropionic acid [extracellular space] <-> p-hydroxyphenylpropionic acid [periplasm]. p-hydroxyphenylpropionic acid diffusion extracellular to periplasm, no gene assigned.
- Phenacetin Glucuronide [extracellular space] <-> Phenacetin Glucuronide [periplasm]. Phenacetin Glucuronide diffusion extracellular to periplasm, no gene assigned.
- proton [periplasm] + Phenacetin Glucuronide [periplasm] -> proton [cytosol] + Phenacetin Glucuronide [cytosol]. Glucuronate transport in via proton symport Phenacetin Glucuronide, periplasmatic, no gene assigned.
- Pimelate [extracellular space] <-> Pimelate [periplasm]. Pimelate diffusion extracellular to periplasm, no gene assigned.
- Pimelate [periplasm] <-> Pimelate [cytosol]. pimelate transport via diffusion, reversible, periplasmatic, no gene assigned.
- ATP [cytosol] + Water [cytosol] + hydrogenphosphate [periplasm] -> ADP [cytosol] + proton [cytosol] + 2 hydrogenphosphate [cytosol]. phosphate transport via ABC system, periplasmatic, no gene assigned.
- proton [periplasm] + hydrogenphosphate [periplasm] -> proton [cytosol] + hydrogenphosphate [cytosol]. PIt6b irreversible, periplasmatic, no gene assigned.
- 3 Sodium [periplasm] + hydrogenphosphate [periplasm] -> 3 Sodium [cytosol] + hydrogenphosphate [cytosol]. PIt7ir, periplasmatic, no gene assigned.
- hydrogenphosphate [extracellular space] <-> hydrogenphosphate [periplasm]. hydrogenphosphate diffusion extracellular to periplasm, no gene assigned.
- (R)-Pantothenate [extracellular space] <-> (R)-Pantothenate [periplasm]. (R)-Pantothenate diffusion extracellular to periplasm, no gene assigned.
- Sodium [periplasm] + (R)-Pantothenate [periplasm] -> Sodium [cytosol] + (R)-Pantothenate [cytosol]. Pantothenate sodium symporter, periplasmatic, no gene assigned.
- proton [cytosol] + Propionate [cytosol] <-> proton [periplasm] + Propionate [periplasm]. Propionate transport via proton symport reversible, periplasmatic, no gene assigned.
- Propionate [extracellular space] <-> Propionate [periplasm]. propionate diffusion extracellular to periplasm, no gene assigned.
- proton [cytosol] + Diphosphate [cytosol] -> proton [periplasm] + Diphosphate [periplasm]. Diphosphate export via proton symport, periplasmatic, no gene assigned.
- Diphosphate [extracellular space] <-> Diphosphate [periplasm]. Diphosphate diffusion extracellular to periplasm, no gene assigned.
- Phenylpropanoate [extracellular space] <-> Phenylpropanoate [periplasm]. Phenylpropanoate diffusion extracellular to periplasm, no gene assigned.
- proton [periplasm] + Phenylpropanoate [periplasm] <-> proton [cytosol] + Phenylpropanoate [cytosol]. 3-phenylpropionate transport via proton symport, reversible, periplasmatic, no gene assigned.
- Probenecid Acyl Beta-D-Glucuronide [extracellular space] <-> Probenecid Acyl Beta-D-Glucuronide [periplasm]. Probenecid Acyl Beta-D-Glucuronide diffusion extracellular to periplasm, no gene assigned.
- proton [periplasm] + Probenecid Acyl Beta-D-Glucuronide [periplasm] -> proton [cytosol] + Probenecid Acyl Beta-D-Glucuronide [cytosol]. Glucuronate transport in via proton symport Probenecid Acyl Beta-D-Glucuronide, periplasmatic, no gene assigned.
- Probenecid [cytosol] -> Probenecid [periplasm]. beta-glucuronidase reaction product export Probenecid, periplasmatic, no gene assigned.
- Probenecid [extracellular space] <-> Probenecid [periplasm]. Probenecid diffusion extracellular to periplasm, no gene assigned.
- Prontosil Glucuronide [extracellular space] <-> Prontosil Glucuronide [periplasm]. Prontosil Glucuronide diffusion extracellular to periplasm, no gene assigned.
- proton [periplasm] + Prontosil Glucuronide [periplasm] -> proton [cytosol] + Prontosil Glucuronide [cytosol]. Glucuronate transport in via proton symport Prontosil Glucuronide, periplasmatic, no gene assigned.
- Prontosil [cytosol] -> Prontosil [periplasm]. beta-glucuronidase reaction product export Prontosil, periplasmatic, no gene assigned.
- Prontosil [extracellular space] <-> Prontosil [periplasm]. Prontosil diffusion extracellular to periplasm, no gene assigned.
- Propranolol Glucuronide [extracellular space] <-> Propranolol Glucuronide [periplasm]. Propranolol Glucuronide diffusion extracellular to periplasm, no gene assigned.
- proton [periplasm] + Propranolol Glucuronide [periplasm] -> proton [cytosol] + Propranolol Glucuronide [cytosol]. Glucuronate transport in via proton symport Propranolol Glucuronide, periplasmatic, no gene assigned.
- Propranolol [cytosol] -> Propranolol [periplasm]. beta-glucuronidase reaction product export Propranolol, periplasmatic, no gene assigned.
- Propranolol [extracellular space] <-> Propranolol [periplasm]. Propranolol diffusion extracellular to periplasm, no gene assigned.
- L-proline [extracellular space] <-> L-proline [periplasm]. L-proline diffusion extracellular to periplasm, no gene assigned.
- L-proline [periplasm] <-> L-proline [cytosol]. Transport of Proline via Pat4, periplasmatic, no gene assigned.
- ATP [cytosol] + Water [cytosol] + L-proline [periplasm] -> ADP [cytosol] + proton [cytosol] + hydrogenphosphate [cytosol] + L-proline [cytosol]. L-proline transport via ABC system, periplasmatic, no gene assigned.
- proton [periplasm] + L-proline [periplasm] -> proton [cytosol] + L-proline [cytosol]. L proline transport in via proton symport, periplasmatic, no gene assigned.
- Sodium [periplasm] + L-proline [periplasm] -> Sodium [cytosol] + L-proline [cytosol]. Na+/Proline-L Symporter, periplasmatic, no gene assigned.
- Paroxetine Mii Glucuronide [extracellular space] <-> Paroxetine Mii Glucuronide [periplasm]. Paroxetine Mii Glucuronide diffusion extracellular to periplasm, no gene assigned.
- proton [periplasm] + Paroxetine Mii Glucuronide [periplasm] -> proton [cytosol] + Paroxetine Mii Glucuronide [cytosol]. Glucuronate transport in via proton symport Paroxetine Mii Glucuronide, periplasmatic, no gene assigned.
- Paroxetine Mii [cytosol] -> Paroxetine Mii [periplasm]. beta-glucuronidase reaction product export Paroxetine Mii, periplasmatic, no gene assigned.
- Paroxetine Mii [extracellular space] <-> Paroxetine Mii [periplasm]. Paroxetine Mii diffusion extracellular to periplasm, no gene assigned.
- Paroxetine Mi Glucuronide [extracellular space] <-> Paroxetine Mi Glucuronide [periplasm]. Paroxetine Mi Glucuronide diffusion extracellular to periplasm, no gene assigned.
- proton [periplasm] + Paroxetine Mi Glucuronide [periplasm] -> proton [cytosol] + Paroxetine Mi Glucuronide [cytosol]. Glucuronate transport in via proton symport Paroxetine Mi Glucuronide, periplasmatic, no gene assigned.
- Paroxetine Mi [cytosol] -> Paroxetine Mi [periplasm]. beta-glucuronidase reaction product export Paroxetine Mi, periplasmatic, no gene assigned.
- Paroxetine Mi [extracellular space] <-> Paroxetine Mi [periplasm]. Paroxetine Mi diffusion extracellular to periplasm, no gene assigned.
- pitavastatin-glucuronide [extracellular space] <-> pitavastatin-glucuronide [periplasm]. pitavastatin-glucuronide diffusion extracellular to periplasm, no gene assigned.
- proton [periplasm] + pitavastatin-glucuronide [periplasm] -> proton [cytosol] + pitavastatin-glucuronide [cytosol]. Glucuronate transport in via proton symport pitavastatin-glucuronide, periplasmatic, no gene assigned.
- pitavastatin [cytosol] -> pitavastatin [periplasm]. beta-glucuronidase reaction product export pitavastatin, periplasmatic, no gene assigned.
- pitavastatin [extracellular space] <-> pitavastatin [periplasm]. pitavastatin diffusion extracellular to periplasm, no gene assigned.
- pravastatin glucuronide [extracellular space] <-> pravastatin glucuronide [periplasm]. pravastatin glucuronide diffusion extracellular to periplasm, no gene assigned.
- proton [periplasm] + pravastatin glucuronide [periplasm] -> proton [cytosol] + pravastatin glucuronide [cytosol]. Glucuronate transport in via proton symport pravastatin glucuronide, periplasmatic, no gene assigned.
- pravastatin [cytosol] -> pravastatin [periplasm]. beta-glucuronidase reaction product export pravastatin, periplasmatic, no gene assigned.
- pravastatin [extracellular space] <-> pravastatin [periplasm]. pravastatin diffusion extracellular to periplasm, no gene assigned.
- Pyridoxamine [extracellular space] <-> Pyridoxamine [periplasm]. Pyridoxamine diffusion extracellular to periplasm, no gene assigned.
- ATP [cytosol] + Water [cytosol] + Pyridoxamine [periplasm] -> ADP [cytosol] + proton [cytosol] + hydrogenphosphate [cytosol] + Pyridoxamine [cytosol]. Pyridoxamine transport via ECF transporter, periplasmatic, no gene assigned.
- Pyridoxine [extracellular space] <-> Pyridoxine [periplasm]. Pyridoxine diffusion extracellular to periplasm, no gene assigned.
- ATP [cytosol] + Water [cytosol] + Pyridoxine [periplasm] -> ADP [cytosol] + proton [cytosol] + hydrogenphosphate [cytosol] + Pyridoxine [cytosol]. Pyridoxine transport via ECF transporter, periplasmatic, no gene assigned.
- Pyridoxal [extracellular space] <-> Pyridoxal [periplasm]. Pyridoxal diffusion extracellular to periplasm, no gene assigned.
- ATP [cytosol] + Water [cytosol] + Pyridoxal [periplasm] -> ADP [cytosol] + proton [cytosol] + hydrogenphosphate [cytosol] + Pyridoxal [cytosol]. Pyridoxal transport via ECF transporter, periplasmatic, no gene assigned.
- Ubiquinone-8 [extracellular space] <-> Ubiquinone-8 [periplasm]. Ubiquinone-8 diffusion extracellular to periplasm, no gene assigned.
- Lactam N-Glucuronide Of R406 [extracellular space] <-> Lactam N-Glucuronide Of R406 [periplasm]. Lactam N-Glucuronide Of R406 diffusion extracellular to periplasm, no gene assigned.
- proton [periplasm] + Lactam N-Glucuronide Of R406 [periplasm] -> proton [cytosol] + Lactam N-Glucuronide Of R406 [cytosol]. Glucuronate transport in via proton symport Lactam N-Glucuronide Of R406, periplasmatic, no gene assigned.
- R406 [cytosol] -> R406 [periplasm]. beta-glucuronidase reaction product export R406, periplasmatic, no gene assigned.
- R406 [extracellular space] <-> R406 [periplasm]. R406 diffusion extracellular to periplasm, no gene assigned.
- Glucuronide R529 [extracellular space] <-> Glucuronide R529 [periplasm]. Glucuronide R529 diffusion extracellular to periplasm, no gene assigned.
- proton [periplasm] + Glucuronide R529 [periplasm] -> proton [cytosol] + Glucuronide R529 [cytosol]. Glucuronate transport in via proton symport Glucuronide R529, periplasmatic, no gene assigned.
- R529 [cytosol] -> R529 [periplasm]. beta-glucuronidase reaction product export R529, periplasmatic, no gene assigned.
- R529 [extracellular space] <-> R529 [periplasm]. R529 diffusion extracellular to periplasm, no gene assigned.
- R788 (Fostamatinib) [extracellular space] <-> R788 (Fostamatinib) [periplasm]. R788 (Fostamatinib) diffusion extracellular to periplasm, no gene assigned.
- regorafenib-N-ß-glucuronide [extracellular space] <-> regorafenib-N-ß-glucuronide [periplasm]. regorafenib-N-?î?Ö-glucuronide diffusion extracellular to periplasm, no gene assigned.
- proton [periplasm] + regorafenib-N-ß-glucuronide [periplasm] -> proton [cytosol] + regorafenib-N-ß-glucuronide [cytosol]. Glucuronate transport in via proton symport regorafenib-glucuronide, periplasmatic, no gene assigned.
- Regorafenib [cytosol] -> Regorafenib [periplasm]. beta-glucuronidase reaction product export regorafenib, periplasmatic, no gene assigned.
- Regorafenib [extracellular space] <-> Regorafenib [periplasm]. Regorafenib diffusion extracellular to periplasm, no gene assigned.
- Repaglinide Acyl-Beta-D-Glucuronide [extracellular space] <-> Repaglinide Acyl-Beta-D-Glucuronide [periplasm]. Repaglinide Acyl-Beta-D-Glucuronide diffusion extracellular to periplasm, no gene assigned.
- proton [periplasm] + Repaglinide Acyl-Beta-D-Glucuronide [periplasm] -> proton [cytosol] + Repaglinide Acyl-Beta-D-Glucuronide [cytosol]. Glucuronate transport in via proton symport Repaglinide Acyl-Beta-D-Glucuronide, periplasmatic, no gene assigned.
- Repaglinide [cytosol] -> Repaglinide [periplasm]. beta-glucuronidase reaction product export Repaglinide, periplasmatic, no gene assigned.
- Repaglinide [extracellular space] <-> Repaglinide [periplasm]. Repaglinide diffusion extracellular to periplasm, no gene assigned.
- Riboflavin [extracellular space] <-> Riboflavin [periplasm]. Riboflavin diffusion extracellular to periplasm, no gene assigned.
- proton [periplasm] + Riboflavin [periplasm] <-> proton [cytosol] + Riboflavin [cytosol]. riboflavin transport in via proton symport reversible, periplasmatic, no gene assigned.
- D-ribose [extracellular space] <-> D-ribose [periplasm]. D-ribose diffusion extracellular to periplasm, no gene assigned.
- ATP [cytosol] + Water [cytosol] + D-ribose [periplasm] -> ADP [cytosol] + proton [cytosol] + hydrogenphosphate [cytosol] + D-ribose [cytosol]. D-ribose transport via ABC system, periplasmatic (EC 3.6.3.17), no gene assigned.
- ATP [cytosol] + Water [cytosol] + D-ribose [cytosol] -> ADP [cytosol] + proton [cytosol] + hydrogenphosphate [cytosol] + D-ribose [periplasm]. D-ribose transport out via ABC system, periplasmatic, no gene assigned.
- L-Rhamnose [extracellular space] <-> L-Rhamnose [periplasm]. L-Rhamnose diffusion extracellular to periplasm, no gene assigned.
- proton [periplasm] + L-Rhamnose [periplasm] <-> proton [cytosol] + L-Rhamnose [cytosol]. L-rhamnose transport via proton symport, periplasmatic, no gene assigned.
- SKF 104557 Carbamyl Glucuronide [extracellular space] <-> SKF 104557 Carbamyl Glucuronide [periplasm]. SKF 104557 Carbamyl Glucuronide diffusion extracellular to periplasm, no gene assigned.
- proton [periplasm] + SKF 104557 Carbamyl Glucuronide [periplasm] -> proton [cytosol] + SKF 104557 Carbamyl Glucuronide [cytosol]. Glucuronate transport in via proton symport SKF 104557 Carbamyl Glucuronide, periplasmatic, no gene assigned.
- SKF 104557 (N-Despropyl Ropinirole) [cytosol] -> SKF 104557 (N-Despropyl Ropinirole) [periplasm]. beta-glucuronidase reaction product export SKF 104557  (N-Despropyl Ropinirole), periplasmatic, no gene assigned.
- SKF 104557 (N-Despropyl Ropinirole) [extracellular space] <-> SKF 104557 (N-Despropyl Ropinirole) [periplasm]. SKF 104557  (N-Despropyl Ropinirole) diffusion extracellular to periplasm, no gene assigned.
- SKF 96990 Glucuronide [extracellular space] <-> SKF 96990 Glucuronide [periplasm]. SKF 96990 Glucuronide diffusion extracellular to periplasm, no gene assigned.
- proton [periplasm] + SKF 96990 Glucuronide [periplasm] -> proton [cytosol] + SKF 96990 Glucuronide [cytosol]. Glucuronate transport in via proton symport SKF 96990 Glucuronide, periplasmatic, no gene assigned.
- SKF 96990 [cytosol] -> SKF 96990 [periplasm]. beta-glucuronidase reaction product export SKF 96990, periplasmatic, no gene assigned.
- SKF 96990 [extracellular space] <-> SKF 96990 [periplasm]. SKF 96990 diffusion extracellular to periplasm, no gene assigned.
- SKF 89124 Glucuronide [extracellular space] <-> SKF 89124 Glucuronide [periplasm]. SKF 89124 Glucuronide diffusion extracellular to periplasm, no gene assigned.
- proton [periplasm] + SKF 89124 Glucuronide [periplasm] -> proton [cytosol] + SKF 89124 Glucuronide [cytosol]. Glucuronate transport in via proton symport SKF 89124 Glucuronide, periplasmatic, no gene assigned.
- Hydroxy Ropinirole [cytosol] -> Hydroxy Ropinirole [periplasm]. beta-glucuronidase reaction product export Hydroxy Ropinirole, periplasmatic, no gene assigned.
- Hydroxy Ropinirole [extracellular space] <-> Hydroxy Ropinirole [periplasm]. Hydroxy Ropinirole diffusion extracellular to periplasm, no gene assigned.
- rosuvastatin-glucuronide [extracellular space] <-> rosuvastatin-glucuronide [periplasm]. rosuvastatin-glucuronide diffusion extracellular to periplasm, no gene assigned.
- proton [periplasm] + rosuvastatin-glucuronide [periplasm] -> proton [cytosol] + rosuvastatin-glucuronide [cytosol]. Glucuronate transport in via proton symport rosuvastatin-glucuronide, periplasmatic, no gene assigned.
- rosuvastatin [cytosol] -> rosuvastatin [periplasm]. beta-glucuronidase reaction product export rosuvastatin, periplasmatic, no gene assigned.
- rosuvastatin [extracellular space] <-> rosuvastatin [periplasm]. rosuvastatin diffusion extracellular to periplasm, no gene assigned.
- R-6-Hydroxywarfarin Glucuronate [extracellular space] <-> R-6-Hydroxywarfarin Glucuronate [periplasm]. R-6-Hydroxywarfarin Glucuronate diffusion extracellular to periplasm, no gene assigned.
- R-6-Hydroxywarfarin Glucuronate [periplasm] + proton [periplasm] -> R-6-Hydroxywarfarin Glucuronate [cytosol] + proton [cytosol]. Glucuronate transport in via proton symport R-6-Hydroxywarfarin Glucuronate, periplasmatic, no gene assigned.
- R-6-Hydroxywarfarin [cytosol] -> R-6-Hydroxywarfarin [periplasm]. beta-glucuronidase reaction product export R-6-Hydroxywarfarin, periplasmatic, no gene assigned.
- R-6-Hydroxywarfarin [extracellular space] <-> R-6-Hydroxywarfarin [periplasm]. R-6-Hydroxywarfarin diffusion extracellular to periplasm, no gene assigned.
- R-7-Hydroxy Warfarin Glucuronate [extracellular space] <-> R-7-Hydroxy Warfarin Glucuronate [periplasm]. R-7-Hydroxy Warfarin Glucuronate diffusion extracellular to periplasm, no gene assigned.
- R-7-Hydroxy Warfarin Glucuronate [periplasm] + proton [periplasm] -> R-7-Hydroxy Warfarin Glucuronate [cytosol] + proton [cytosol]. Glucuronate transport in via proton symport R-7-Hydroxy Warfarin Glucuronate, periplasmatic, no gene assigned.
- R-7-Hydroxywarfarin [cytosol] -> R-7-Hydroxywarfarin [periplasm]. beta-glucuronidase reaction product export R-7-Hydroxywarfarin, periplasmatic, no gene assigned.
- R-7-Hydroxywarfarin [extracellular space] <-> R-7-Hydroxywarfarin [periplasm]. R-7-Hydroxywarfarin diffusion extracellular to periplasm, no gene assigned.
- R-8-Hydroxywarfarin Glucuronate [extracellular space] <-> R-8-Hydroxywarfarin Glucuronate [periplasm]. R-8-Hydroxywarfarin Glucuronate diffusion extracellular to periplasm, no gene assigned.
- R-8-Hydroxywarfarin Glucuronate [periplasm] + proton [periplasm] -> R-8-Hydroxywarfarin Glucuronate [cytosol] + proton [cytosol]. Glucuronate transport in via proton symport R-8-Hydroxywarfarin Glucuronate, periplasmatic, no gene assigned.
- R-8-Hydroxywarfarin [cytosol] -> R-8-Hydroxywarfarin [periplasm]. beta-glucuronidase reaction product export R-8-Hydroxywarfarin, periplasmatic, no gene assigned.
- R-8-Hydroxywarfarin [extracellular space] <-> R-8-Hydroxywarfarin [periplasm]. R-8-Hydroxywarfarin diffusion extracellular to periplasm, no gene assigned.
- Salicin [extracellular space] <-> Salicin [periplasm]. Salicin diffusion extracellular to periplasm, no gene assigned.
- Phosphoenolpyruvate [cytosol] + Salicin [periplasm] -> Pyruvate [cytosol] + Salicin 6-phosphate [cytosol]. salicin transport via PEP:Pyr PTS, periplasmatic, no gene assigned.
- D-glucitol [extracellular space] <-> D-glucitol [periplasm]. D-glucitol diffusion extracellular to periplasm, no gene assigned.
- Phosphoenolpyruvate [cytosol] + D-glucitol [periplasm] -> Pyruvate [cytosol] + D-Sorbitol 6-phosphate [cytosol]. D sorbitol transport via PEPPyr PTS, periplasmatic, no gene assigned.
- Sb-611855 (Intermediate Of M3) [cytosol] -> Sb-611855 (Intermediate Of M3) [periplasm]. beta-glucuronidase reaction product export Sb-611855 (Intermediate Of M3), periplasmatic, no gene assigned.
- Sb-611855 (Intermediate Of M3) [extracellular space] <-> Sb-611855 (Intermediate Of M3) [periplasm]. Sb-611855 (Intermediate Of M3) diffusion extracellular to periplasm, no gene assigned.
- Sb_Y (Intermediate Of M4) [cytosol] -> Sb_Y (Intermediate Of M4) [periplasm]. beta-glucuronidase reaction product export Sb_Y (Intermediate Of M4), periplasmatic, no gene assigned.